D-Glutamine and D-glutamate metabolism in Streptococcus equi subsp. equi (strain 4047)
Subsystem of Path2Models BMID000000140215, a genome-scale metabolic model of Streptococcus equi subsp. equi (strain 4047). It holds 6 reactions and 5 genes.
The model assigns no subsystems; reactions are grouped by the KEGG pathway of their KEGG reaction, so a group may be only a fragment of its pathway. Arrows are two-way because the pipeline did not curate directions.

- H(+) + ADP + phosphate + UDP-N-acetylmuramoyl-L-alanyl-D-glutamate(4-) ⇌ UDP-N-acetylmuramoyl-L-alaninate(3-) + ATP + D-glutamate in the intracellular. UDP-N-acetylmuramoyl-L-alanine:D-glutamate ligase(ADP-forming) (EC 6.3.2.9), encoded by SEQ_0617.
- L-glutamate ⇌ D-glutamate in the intracellular. glutamate racemase (EC 5.1.1.3), encoded by SEQ_1868.
- H(+) + UDP-N-acetylmuramoyl-L-alaninate(3-) + ADP + phosphate ⇌ ATP + L-alanine zwitterion + UDP-N-acetyl-alpha-D-muramate in the intracellular. UDP-N-acetylmuramate:L-alanine ligase (ADP-forming) (EC 6.3.2.8), encoded by SEQ_1882.
- H2O + L-glutamine zwitterion ⇌ NH4(+) + L-glutamate in the intracellular. L-Glutamine amidohydrolase (EC 1.4.1.13, 1.4.7.1, 3.5.1.2, 3.5.1.38, 4.3.3.6, 6.3.5.4, 6.3.5.5), encoded by SEQ_0351.
- H2O + NADP(+) + L-glutamate ⇌ H(+) + NH4(+) + 2-oxoglutarate + NADPH in the intracellular. L-Glutamate:NADP+ oxidoreductase (deaminating) (EC 1.4.1.13, 1.4.1.2, 1.4.1.3, 1.4.1.4), encoded by SEQ_1280.
- H2O + NAD(+) + L-glutamate ⇌ H(+) + NADH(2-) + NH4(+) + 2-oxoglutarate in the intracellular. L-glutamate:NAD+ oxidoreductase (deaminating) (EC 1.4.1.2, 1.4.1.3, 1.4.1.4), encoded by SEQ_1280.